Inositol phosphate metabolism in an organism or community that the file does not name
Subsystem of gapfilled_cpd15352_c0 (C-CoMP-STC/GEM-mit1002), a genome-scale metabolic model of an organism or community that the file does not name. It holds 3 reactions and 1 gene.
The model file names no subsystems; reactions are grouped by the subsystem or pathway that their identifiers have in BiGG, VMH, KEGG or MetaCyc, so a group may be only a fragment of its pathway.

1. 1D-myo-Inositol 1-phosphate phosphohydrolase (rxn00881_c0), EC 3.1.3.25
   H2O + Inositol 1-phosphate → Phosphate + L-Inositol  (cytosol)
   Genes: 2709

2. 1D-myo-Inositol 4-phosphate phosphohydrolase (rxn00882_c0), EC 3.1.3.25
   H2O + Inositol 4-phosphate → Phosphate + L-Inositol  (cytosol)
   Genes: 2709

3. 3D-(3,5/4)-Trihydroxycyclohexane-1,2-dione acylhydrolase (decyclizing) (rxn12147_c0), EC 3.7.1.-, 3.7.1.22
   H+ + 5-Deoxy glucuronic acid → H2O + DKDI  (cytosol)